One subsystem of Pseudomonas_fluorescens_SBW25_SEED_model (auz107/DS_Lab), a genome-scale metabolic model of Pseudomonas fluorescens: 10 reactions and 11 genes.
The model file names no subsystems; reactions are grouped by the subsystem or pathway that their identifiers have in BiGG, VMH, KEGG or MetaCyc, so a group may be only a fragment of its pathway.

1. S Lactoylglutathione methylglyoxal lyase isomerizing, EC 4.4.1.5
   (R)-S-Lactoylglutathione <-> 2-Oxopropanal + GSH  (cytosol)
   Genes: kb|g.392.peg.2884

2. L-Malate glyoxylate-lyase (CoA-acetylating), EC 2.3.3.9
   Acetyl-CoA + H2O + Glyoxalate -> CoA + H+ + L-Malate  (cytosol)
   Genes: kb|g.392.peg.5995

3. (S)-Malate:NADP+ oxidoreductase(oxaloacetate-decarboxylating), EC 4.1.1.3
   NADP + L-Malate -> Pyruvate + NADPH + CO2  (cytosol)
   Genes: kb|g.392.peg.5838

4. Lactate ferricytochrome c 2 oxidoreductase, EC 1.1.2.5
   D-Lactate + 2 Cytochrome c3+ <-> Pyruvate + 2 Cytochrome c2+ + 2 H+  (cytosol)
   Genes: kb|g.392.peg.3869

5. ATP:pyruvate,water phosphotransferase, EC 2.7.9.2
   Pyruvate + H2O + ATP -> Phosphoenolpyruvate + AMP + H+ + Phosphate  (cytosol)
   Genes: kb|g.392.peg.4711

6. Orthophosphate:oxaloacetate carboxyl-lyase (phosphorylating), EC 4.1.1.31
   Oxaloacetate + 2 H+ + Phosphate <-> Phosphoenolpyruvate + H2O + CO2  (cytosol)
   Genes: kb|g.392.peg.614

7. (S)-Lactate:ferricytochrome-c 2-oxidoreductase, EC 1.1.2.3
   L-Lactate + 2 Cytochrome c3+ <-> Pyruvate + 2 Cytochrome c2+ + 2 H+  (cytosol)
   Genes: kb|g.392.peg.3945 or kb|g.392.peg.3392

8. Lactate NAD oxidoreductase, EC 1.1.1.28
   NAD + D-Lactate <-> Pyruvate + NADH + H+  (cytosol)
   Genes: kb|g.392.peg.3869

9. (S)-Malate:(acceptor) oxidoreductase, EC 1.1.99.16
   FAD + L-Malate <-> FADH2 + Oxaloacetate  (cytosol)
   Genes: kb|g.392.peg.733 or kb|g.392.peg.973

10. S-(2-Hydroxyacyl)glutathione hydrolase, EC 3.1.2.6
   (R)-S-Lactoylglutathione + H2O -> D-Lactate + H+ + GSH  (cytosol)
   Genes: kb|g.392.peg.2108

Subsystem: Pyruvate metabolism